Valine, leucine and isoleucine degradation in Parabacteroides distasonis ATCC 8503
Subsystem of KBase model GCF_000012845.1, a genome-scale metabolic model of Parabacteroides distasonis ATCC 8503. It holds 5 reactions and 4 genes.
The model file names no subsystems; reactions are grouped by the subsystem or pathway that their identifiers have in BiGG, VMH, KEGG or MetaCyc, so a group may be only a fragment of its pathway.

1. L-Isoleucine:2-oxoglutarate aminotransferase, EC 2.6.1.42
   2-Oxoglutarate + L-Isoleucine ⇌ L-Glutamate + 3MOP  (cytosol)
   Genes: BDI_RS08885
   KEGG R02199

2. L-Valine:2-oxoglutarate aminotransferase, EC 2.6.1.42, 2.6.1.6
   2-Oxoglutarate + L-Valine ⇌ L-Glutamate + 3-Methyl-2-oxobutanoate  (cytosol)
   Genes: BDI_RS08885
   KEGG R01214

3. L-Leucine:2-oxoglutarate aminotransferase, EC 2.6.1.42, 2.6.1.6, 2.6.1.67
   2-Oxoglutarate + L-Leucine ⇌ L-Glutamate + 4MOP  (cytosol)
   Genes: BDI_RS08885
   KEGG R01090

4. Methylmalonyl-CoA epimerase, EC 5.1.99.1
   L-methylmalonyl-CoA ⇌ D-methylmalonyl-CoA  (cytosol)
   Genes: BDI_RS00810
   KEGG R02765

5. (R)-Methylmalonyl-CoA CoA-carbonylmutase, EC 5.4.99.2
   L-methylmalonyl-CoA ⇌ Succinyl-CoA  (cytosol)
   Genes: BDI_RS11505 and BDI_RS11500
   KEGG R00833

Genes: BDI_RS08885, BDI_RS00810, BDI_RS11505, BDI_RS11500